1080_or_mb1_mdr_rdr_dp_mb2_lib_bz_fix (JorgeAEP/JorgeEspejel_MasterThesis): Secondary transporters
Organism: an organism or community that the file does not name
8 reactions and 4 genes.
The model file names no subsystems; reactions are grouped by the subsystem or pathway that their identifiers have in BiGG, VMH, KEGG or MetaCyc, so a group may be only a fragment of its pathway.

1. CAt6
   Calcium [cytosol] + Sodium [extracellular space] <-> Calcium [extracellular space] + Sodium [cytosol]

2. CELBt2
   Cellobiose [extracellular space] + H+ [extracellular space] -> Cellobiose [cytosol] + H+ [cytosol]
   Genes: NOCFIE_04210

3. GALt2_3
   Beta D-Galactose [extracellular space] + H+ [extracellular space] -> Beta D-Galactose [cytosol] + H+ [cytosol]
   Genes: NOCFIE_04210

4. GLCAt2
   Alpha D-glucose [extracellular space] + H+ [extracellular space] -> Alpha D-glucose [cytosol] + H+ [cytosol]
   Genes: NOCFIE_04210

5. MALt3r
   H+ [extracellular space] + L-Malate [cytosol] -> H+ [cytosol] + L-Malate [extracellular space]
   Genes: NOCFIE_01137

6. D sorbitol transport in via proton symport (SBTt2)
   H+ [extracellular space] + D-Sorbitol [extracellular space] -> H+ [cytosol] + D-Sorbitol [cytosol]
   Genes: NOCFIE_04210

7. Major Facilitator(MFS) TCDB:2.A.18.6.3 (r1143)
   L-Aspartate [extracellular space] + Sodium [extracellular space] -> L-Aspartate [cytosol] + Sodium [cytosol]
   Genes: NOCFIE_00428

8. Major Facilitator(MFS) TCDB:2.A.1.14.6 (r2136)
   Sodium [extracellular space] + Phosphate [extracellular space] -> Sodium [cytosol] + Phosphate [cytosol]
   Genes: NOCFIE_03636

Genes: NOCFIE_04210, NOCFIE_01137, NOCFIE_00428, NOCFIE_03636